Glutathione metabolism in Escherichia coli STEC MHI813
Subsystem of AGORA2 Escherichia coli STEC MHI813, a genome-scale metabolic model of Escherichia coli STEC MHI813, version 2.01. It holds 8 reactions and 13 genes.

reaction | equation | compartment | EC | gene rule | PMID
5GLUP5T1: (5-Glutamyl)-peptide:amino-acid 5-glutamyltransferase | L-3-Cyanoalanine + L-glutamate + proton ⇌ gamma-Glutamyl-beta-cyanoalanine + Water | cytosol | 2.3.2.2 | BD16_RS06085 | -
5GLUP5T2: (5-Glutamyl)-peptide:amino-acid 5-glutamyltransferase | L-3-Cyanoalanine + L-glutamate + 2 proton → gamma-Glutamyl-3-aminopropiononitrile + Carbon dioxide + Water | cytosol | 2.3.2.2 | BD16_RS06085 | -
AMPTASECG: Alanyl Aminopeptidase (Cys-Gly) | L-cysteinylglycine + Water → L-cysteine + Glycine | cytosol | 3.4.11.1, 3.4.11.2, 3.4.11.23, 3.4.13.-, 3.4.13.18 | BD16_RS00180 or BD16_RS01645 or BD16_RS11260 or BD16_RS19375 or BD16_RS22605 or BD16_RS19910 or BD16_RS10620 or (BD16_RS19910 or BD16_RS01370) | -
GLUCYS: Gamma-Glutamylcysteine Synthetase | ATP + L-cysteine + L-glutamate → ADP + gamma-L-Glutamyl-L-cysteine + proton + hydrogenphosphate | cytosol | 6.3.2.2 | BD16_RS09905 | -
GTHS: Glutathione Synthetase | ATP + gamma-L-Glutamyl-L-cysteine + Glycine → ADP + Reduced glutathione + proton + hydrogenphosphate | cytosol | 6.3.2.3 | BD16_RS08485 | -
GTHP: Glutathione Peroxidase | 2 Reduced glutathione + Hydrogen peroxide → Oxidized glutathione + 2 Water | cytosol | 1.11.1.9 | BD16_RS15185 | -
GTHRD: glutathione disulfide reductase | 2 Reduced glutathione + Nicotinamide adenine dinucleotide phosphate ⇌ Oxidized glutathione + proton + Nicotinamide adenine dinucleotide phosphate - reduced | cytosol | 1.8.1.7 | BD16_RS05740 | -
GGTA: Gamma-glutamyltransferase | L-cysteinylglycine + L-glutamate → Reduced glutathione + Water | cytosol | 2.3.2.2 | BD16_RS06085 | -

Genes: BD16_RS06085, BD16_RS00180, BD16_RS01645, BD16_RS11260, BD16_RS19375, BD16_RS22605, BD16_RS19910, BD16_RS10620, BD16_RS01370, BD16_RS09905, BD16_RS15185, BD16_RS05740, BD16_RS08485